One subsystem of Arabidopsis (sysbiolux/ISB705MetabolicNetworkModeling), a genome-scale metabolic model of Arabidopsis thaliana: 4 reactions and 4 genes.
The model file names no subsystems; reactions are grouped by the subsystem or pathway that their identifiers have in BiGG, VMH, KEGG or MetaCyc, so a group may be only a fragment of its pathway.

reaction | equation | compartment | EC | gene rule | PMID
cystathionine gamma-synthase, chloroplast / O-succinylhomoserine (Thiol)-lyase (CGS) | O-Acetylhomoserine + Selenocysteine => Acetate_c + Selenocystathionine | cytosol | - | MTO1 | -
isoflavone reductase, putative | 4-Fluorocyclohexadiene-cis,cis-1,2-diol + NAD+ => 4-Fluorocatechol + H+_c + NADH | cytosol | - | AT1G75280 or PRR2 | -
dienelactone hydrolase family protein | 5-Fluoromuconolactone + H2O_c => 2-Maleylacetate + Hydrofluoric acid | cytosol | - | AT2G32520 | -
dienelactone hydrolase family protein | 4-Fluoromuconolactone + H2O_c => 2-Maleylacetate + Hydrofluoric acid | cytosol | - | AT2G32520 | -

Subsystem: Fluorobenzoate degradation